iSF_1195 (pascalaldo/bigg_models_data): Transport, Inner Membrane (part 1 of 2)
Organism: an organism or community that the file does not name
302 reactions and 203 genes.

1. 1,2 diacylglycerol transport via flipping (periplasm to cytoplasm, n-C12:0) (12DGR120tipp)
   1,2-Diacyl-sn-glycerol (didodecanoyl, n-C12:0) [periplasm] => 1,2-Diacyl-sn-glycerol (didodecanoyl, n-C12:0) [cytosol]

2. 1,2 diacylglycerol transport via flipping (periplasm to cytoplasm, n-C14:0) (12DGR140tipp)
   1,2-Diacyl-sn-glycerol (ditetradecanoyl, n-C14:0) [periplasm] => 1,2-Diacyl-sn-glycerol (ditetradecanoyl, n-C14:0) [cytosol]

3. 1,2 diacylglycerol transport via flipping (periplasm to cytoplasm, n-C14:1) (12DGR141tipp)
   1,2-Diacyl-sn-glycerol (ditetradec-7-enoyl, n-C14:1) [periplasm] => 1,2-Diacyl-sn-glycerol (ditetradec-7-enoyl, n-C14:1) [cytosol]

4. 1,2 diacylglycerol transport via flipping (periplasm to cytoplasm, n-C16:0) (12DGR160tipp)
   1,2-Diacyl-sn-glycerol (dihexadecanoyl, n-C16:0) [periplasm] => 1,2-Diacyl-sn-glycerol (dihexadecanoyl, n-C16:0) [cytosol]

5. 1,2 diacylglycerol transport via flipping (periplasm to cytoplasm, n-C16:1) (12DGR161tipp)
   1,2-Diacyl-sn-glycerol (dihexadec-9-enoyl, n-C16:1) [periplasm] => 1,2-Diacyl-sn-glycerol (dihexadec-9-enoyl, n-C16:1) [cytosol]

6. 1,2 diacylglycerol transport via flipping (periplasm to cytoplasm, n-C18:0) (12DGR180tipp)
   1,2-Diacyl-sn-glycerol (dioctadecanoyl, n-C18:0) [periplasm] => 1,2-Diacyl-sn-glycerol (dioctadecanoyl, n-C18:0) [cytosol]

7. 1,2 diacylglycerol transport via flipping (periplasm to cytoplasm, n-C18:1) (12DGR181tipp)
   1,2-Diacyl-sn-glycerol (dioctadec-11-enoyl, n-C18:1) [periplasm] => 1,2-Diacyl-sn-glycerol (dioctadec-11-enoyl, n-C18:1) [cytosol]

8. (R)-Propane-1,2-diol facilitated transport (periplasm) (12PPDRtpp)
   (R)-Propane-1,2-diol [periplasm] <=> (R)-Propane-1,2-diol [cytosol]

9. (S)-Propane-1,2-diol facilitated transport (periplasm) (12PPDStpp)
   (S)-Propane-1,2-diol [periplasm] <=> (S)-Propane-1,2-diol [cytosol]

10. 1,4-alpha-D-glucan transport via ABC system (periplasm) (14GLUCANabcpp)
   H2O [cytosol] + ATP [cytosol] + 1,4-alpha-D-glucan [periplasm] => H+ [cytosol] + ADP [cytosol] + 1,4-alpha-D-glucan [cytosol] + Phosphate [cytosol]
   Genes: SF4171 and SF4172 and SF4173 and SF4170

11. 2,3-diaminopropionate transport in via proton symport (23DAPPAt2pp)
   2,3-diaminopropionate [periplasm] + H+ [periplasm] => 2,3-diaminopropionate [cytosol] + H+ [cytosol]

12. 2-Acyl-sn-glycero-3-phosphatidate (n-C12:0) transporter via facilitated diffusion (periplasm) (2AGPA120tipp)
   2-dodecanoyl-sn-glycerol 3-phosphate [periplasm] => 2-dodecanoyl-sn-glycerol 3-phosphate [cytosol]
   Genes: SF2845

13. 2-Acyl-sn-glycero-3-phosphatidate (n-C14:0) transporter via facilitated diffusion (periplasm) (2AGPA140tipp)
   2-tetradecanoyl-sn-glycerol 3-phosphate [periplasm] => 2-tetradecanoyl-sn-glycerol 3-phosphate [cytosol]
   Genes: SF2845

14. 2-Acyl-sn-glycero-3-phosphatidate (n-C14:1) transporter via facilitated diffusion (periplasm) (2AGPA141tipp)
   2-tetradec-7-enoyl-sn-glycerol 3-phosphate [periplasm] => 2-tetradec-7-enoyl-sn-glycerol 3-phosphate [cytosol]
   Genes: SF2845

15. 2-Acyl-sn-glycero-3-phosphatidate (n-C16:0) transporter via facilitated diffusion (periplasm) (2AGPA160tipp)
   2-hexadecanoyl-sn-glycerol 3-phosphate [periplasm] => 2-hexadecanoyl-sn-glycerol 3-phosphate [cytosol]
   Genes: SF2845

16. 2-Acyl-sn-glycero-3-phosphatidate (n-C16:1) transporter via facilitated diffusion (periplasm) (2AGPA161tipp)
   2-hexadec-9-enoyl-sn-glycerol 3-phosphate [periplasm] => 2-hexadec-9-enoyl-sn-glycerol 3-phosphate [cytosol]
   Genes: SF2845

17. 2-Acyl-sn-glycero-3-phosphatidate (n-C18:0) transporter via facilitated diffusion (periplasm) (2AGPA180tipp)
   2-octadecanoyl-sn-glycerol 3-phosphate [periplasm] => 2-octadecanoyl-sn-glycerol 3-phosphate [cytosol]
   Genes: SF2845

18. 2-Acyl-sn-glycero-3-phosphatidate (n-C18:1) transporter via facilitated diffusion (periplasm) (2AGPA181tipp)
   2-octadec-11-enoyl-sn-glycerol 3-phosphate [periplasm] => 2-octadec-11-enoyl-sn-glycerol 3-phosphate [cytosol]
   Genes: SF2845

19. 2-Acyl-sn-glycero-3-phosphoethanolamine (n-C12:0) transporter via facilitated diffusion (periplasm) (2AGPE120tipp)
   2-Acyl-sn-glycero-3-phosphoethanolamine (n-C12:0) [periplasm] => 2-Acyl-sn-glycero-3-phosphoethanolamine (n-C12:0) [cytosol]
   Genes: SF2845

20. 2-Acyl-sn-glycero-3-phosphoethanolamine (n-C14:0) transporter via facilitated diffusion (periplasm) (2AGPE140tipp)
   2-Acyl-sn-glycero-3-phosphoethanolamine (n-C14:0) [periplasm] => 2-Acyl-sn-glycero-3-phosphoethanolamine (n-C14:0) [cytosol]
   Genes: SF2845

21. 2-Acyl-sn-glycero-3-phosphoethanolamine (n-C14:1) transporter via facilitated diffusion (periplasm) (2AGPE141tipp)
   2-Acyl-sn-glycero-3-phosphoethanolamine (n-C14:1) [periplasm] => 2-Acyl-sn-glycero-3-phosphoethanolamine (n-C14:1) [cytosol]
   Genes: SF2845

22. 2-Acyl-sn-glycero-3-phosphoethanolamine (n-C16:0) transporter via facilitated diffusion (periplasm) (2AGPE160tipp)
   2-Acyl-sn-glycero-3-phosphoethanolamine (n-C16:0) [periplasm] => 2-Acyl-sn-glycero-3-phosphoethanolamine (n-C16:0) [cytosol]
   Genes: SF2845

23. 2-Acyl-sn-glycero-3-phosphoethanolamine (n-C16:1) transporter via facilitated diffusion (periplasm) (2AGPE161tipp)
   2-Acyl-sn-glycero-3-phosphoethanolamine (n-C16:1) [periplasm] => 2-Acyl-sn-glycero-3-phosphoethanolamine (n-C16:1) [cytosol]
   Genes: SF2845

24. 2-Acyl-sn-glycero-3-phosphoethanolamine (n-C18:0) transporter via facilitated diffusion (periplasm) (2AGPE180tipp)
   2-Acyl-sn-glycero-3-phosphoethanolamine (n-C18:0) [periplasm] => 2-Acyl-sn-glycero-3-phosphoethanolamine (n-C18:0) [cytosol]
   Genes: SF2845

25. 2-Acyl-sn-glycero-3-phosphoethanolamine (n-C18:1) transporter via facilitated diffusion (periplasm) (2AGPE181tipp)
   2-Acyl-sn-glycero-3-phosphoethanolamine (n-C18:1) [periplasm] => 2-Acyl-sn-glycero-3-phosphoethanolamine (n-C18:1) [cytosol]
   Genes: SF2845

26. 2-Acyl-sn-glycero-3-phosphoglycerol (n-C12:0) transporter via facilitated diffusion (periplasm) (2AGPG120tipp)
   2-Acyl-sn-glycero-3-phosphoglycerol (n-C12:0) [periplasm] => 2-Acyl-sn-glycero-3-phosphoglycerol (n-C12:0) [cytosol]
   Genes: SF2845

27. 2-Acyl-sn-glycero-3-phosphoglycerol (n-C14:0) transporter via facilitated diffusion (periplasm) (2AGPG140tipp)
   2-Acyl-sn-glycero-3-phosphoglycerol (n-C14:0) [periplasm] => 2-Acyl-sn-glycero-3-phosphoglycerol (n-C14:0) [cytosol]
   Genes: SF2845

28. 2-Acyl-sn-glycero-3-phosphoglycerol (n-C14:1) transporter via facilitated diffusion (periplasm) (2AGPG141tipp)
   2-Acyl-sn-glycero-3-phosphoglycerol (n-C14:1) [periplasm] => 2-Acyl-sn-glycero-3-phosphoglycerol (n-C14:1) [cytosol]
   Genes: SF2845

29. 2-Acyl-sn-glycero-3-phosphoglycerol (n-C16:0) transporter via facilitated diffusion (periplasm) (2AGPG160tipp)
   2-Acyl-sn-glycero-3-phosphoglycerol (n-C16:0) [periplasm] => 2-Acyl-sn-glycero-3-phosphoglycerol (n-C16:0) [cytosol]
   Genes: SF2845

30. 2-Acyl-sn-glycero-3-phosphoglycerol (n-C16:1) transporter via facilitated diffusion (periplasm) (2AGPG161tipp)
   2-Acyl-sn-glycero-3-phosphoglycerol (n-C16:1) [periplasm] => 2-Acyl-sn-glycero-3-phosphoglycerol (n-C16:1) [cytosol]
   Genes: SF2845

31. 2-Acyl-sn-glycero-3-phosphoglycerol (n-C18:0) transporter via facilitated diffusion (periplasm) (2AGPG180tipp)
   2-Acyl-sn-glycero-3-phosphoglycerol (n-C18:0) [periplasm] => 2-Acyl-sn-glycero-3-phosphoglycerol (n-C18:0) [cytosol]
   Genes: SF2845

32. 2-Acyl-sn-glycero-3-phosphoglycerol (n-C18:1) transporter via facilitated diffusion (periplasm) (2AGPG181tipp)
   2-Acyl-sn-glycero-3-phosphoglycerol (n-C18:1) [periplasm] => 2-Acyl-sn-glycero-3-phosphoglycerol (n-C18:1) [cytosol]
   Genes: SF2845

33. 3-hydroxypropionate transport via proton symport (periplasm) (3HPPtpp)
   3-Hydroxypropanoate [cytosol] + H+ [cytosol] => 3-Hydroxypropanoate [periplasm] + H+ [periplasm]

34. 5-Methylthio-D-ribose transport via proton symport (periplasm) (5MTRtpp)
   H+ [cytosol] + 5-Methylthio-D-ribose [cytosol] => H+ [periplasm] + 5-Methylthio-D-ribose [periplasm]

35. acetaldehyde reversible transport (periplasm) (ACALDtpp)
   Acetaldehyde [periplasm] <=> Acetaldehyde [cytosol]
   Genes: none (spontaneous)

36. N-Acetyl-D-glucosamine transport via PEP:Pyr PTS  (periplasm) (ACGAptspp)
   Phosphoenolpyruvate [cytosol] + N-Acetyl-D-glucosamine [periplasm] => Pyruvate [cytosol] + N-Acetyl-D-glucosamine 6-phosphate [cytosol]
   Genes: (SF2472 and SF1105 and SF2470 and SF2471) or (SF0614 and SF2470 and SF2471)

37. pyruvate reversible transport via proton symport (periplasm) (PYRt2rpp)
   H+ [periplasm] + Pyruvate [periplasm] <=> H+ [cytosol] + Pyruvate [cytosol]

38. N-acetyl-D-mannosamine transport via PTS  (periplasm) (ACMANAptspp)
   Phosphoenolpyruvate [cytosol] + N-Acetyl-D-mannosamine [periplasm] => Pyruvate [cytosol] + N-Acetyl-D-mannosamine 6-phosphate [cytosol]
   Genes: SF1411 and SF1410 and SF1409 and SF2470 and SF2471

39. N-acetylmuramate transport via PEP:Pyr PTS (periplasm) (ACMUMptspp)
   Phosphoenolpyruvate [cytosol] + N-Acetylmuramate [periplasm] => Pyruvate [cytosol] + N-acetylmuramate 6-phosphate [cytosol]
   Genes: SF2472 and SF2483 and SF2470 and SF2471

40. N-acetylneuraminate proton symport (periplasm) (ACNAMt2pp)
   N-Acetylneuraminate [periplasm] + H+ [periplasm] => N-Acetylneuraminate [cytosol] + H+ [cytosol]
   Genes: SF3260

41. O-Acetyl-L-serine export via facilitated transport (ACSERtpp)
   O-Acetyl-L-serine [cytosol] => O-Acetyl-L-serine [periplasm]
   Genes: SF2640 or SF1561

42. acetate reversible transport via proton symport (periplasm) (ACt2rpp)
   H+ [periplasm] + Acetate [periplasm] <=> H+ [cytosol] + Acetate [cytosol]

43. Na+/Acetate symport (periplasm) (ACt4pp)
   Acetate [periplasm] + Sodium [periplasm] => Acetate [cytosol] + Sodium [cytosol]
   Genes: SF4127

44. adenine transport via proton symport (reversible) (periplasm) (ADEt2rpp)
   H+ [periplasm] + Adenine [periplasm] <=> H+ [cytosol] + Adenine [cytosol]
   Genes: SF3694 or SF3746

45. adenosine transport in via proton symport (periplasm) (ADNt2pp)
   H+ [periplasm] + Adenosine [periplasm] => H+ [cytosol] + Adenosine [cytosol]
   Genes: SF2961 or SF2458

46. Adenosylcobalamin transport via ABC system (periplasm) (ADOCBLabcpp)
   Adenosylcobalamin [periplasm] + ATP [cytosol] + H2O [cytosol] => H+ [cytosol] + Phosphate [cytosol] + ADP [cytosol] + Adenosylcobalamin [cytosol]
   Genes: SF1520 and SF1522 and SF0150

47. 2-oxoglutarate reversible transport via symport (periplasm) (AKGt2rpp)
   2-Oxoglutarate [periplasm] + H+ [periplasm] <=> H+ [cytosol] + 2-Oxoglutarate [cytosol]
   Genes: SF2649

48. D-alanyl-D-alanine (DalaDala) transport via ABC system (periplasm) (ALAALAabcpp)
   D-Alanyl-D-alanine [periplasm] + H2O [cytosol] + ATP [cytosol] => H+ [cytosol] + D-Alanyl-D-alanine [cytosol] + Phosphate [cytosol] + ADP [cytosol]
   Genes: SF3579 and SF3578 and SF3577 and SF3576 and SF3575

49. L-alanine transport via ABC system (periplasm) (ALAabcpp)
   L-Alanine [periplasm] + H2O [cytosol] + ATP [cytosol] => H+ [cytosol] + Phosphate [cytosol] + L-Alanine [cytosol] + ADP [cytosol]
   Genes: SF3472 and SF3473 and SF3475 and SF3478 and SF3474

50. L-alanine reversible transport via proton symport (periplasm) (ALAt2rpp)
   L-Alanine [periplasm] + H+ [periplasm] <=> H+ [cytosol] + L-Alanine [cytosol]

51. L-alanine transport in via proton symport (periplasm) (ALAt2pp)
   L-Alanine [periplasm] + H+ [periplasm] => H+ [cytosol] + L-Alanine [cytosol]
   Genes: SF4278

52. aerobactin transport via ABC system (periplasm) (ARBTNabcpp)
   H2O [cytosol] + Aerobactin [periplasm] + ATP [cytosol] => Aerobactin [cytosol] + H+ [cytosol] + ADP [cytosol] + Phosphate [cytosol]
   Genes: SF0145 and SF0143 and SF0144

53. arbutin transport via PEP:Pyr PTS (periplasm) (ARBTptspp)
   Phosphoenolpyruvate [cytosol] + Arbutin [periplasm] => Pyruvate [cytosol] + Arbutin 6-phosphate [cytosol]
   Genes: SF3733 and SF2470 and SF2471

54. L-ascorbate transport via PEP:Pyr PTS (periplasm) (ASCBptspp)
   L-Ascorbate [periplasm] + Phosphoenolpyruvate [cytosol] => Pyruvate [cytosol] + L-ascorbate-6-phosphate [cytosol]
   Genes: SF2470 and SF2471 and SF4350 and SF4349 and SF4348

55. L-asparagine transport via ABC system (periplasm) (ASNabcpp)
   H2O [cytosol] + ATP [cytosol] + L-Asparagine [periplasm] => H+ [cytosol] + Phosphate [cytosol] + ADP [cytosol] + L-Asparagine [cytosol]

56. arsenite efflux via ATP hydrolysis (periplasm) (ASO3t8pp), EC 3.6.3.16
   H2O [cytosol] + arsenite [cytosol] + ATP [cytosol] => H+ [cytosol] + Phosphate [cytosol] + ADP [cytosol] + arsenite [periplasm]
   Genes: SF3535

57. L-aspartate transport via ABC system (periplasm) (ASPabcpp), EC 3.6.3.21
   H2O [cytosol] + L-Aspartate [periplasm] + ATP [cytosol] => H+ [cytosol] + L-Aspartate [cytosol] + ADP [cytosol] + Phosphate [cytosol]
   Genes: SF0626 and SF0627 and SF0628 and SF0629

58. L-aspartate transport in via proton symport (periplasm) reversible (ASPt2rpp)
   H+ [periplasm] + L-Aspartate [periplasm] <=> H+ [cytosol] + L-Aspartate [cytosol]

59. succinate:aspartate antiporter (periplasm) (SUCASPtpp)
   L-Aspartate [periplasm] + Succinate [cytosol] <=> L-Aspartate [cytosol] + Succinate [periplasm]
   Genes: SF4292 or SF4100 or SF0659 Closed in the default model.

60. succinate transport via proton symport (2 H) (periplasm) (SUCCt2_2pp)
   2 H+ [periplasm] + Succinate [periplasm] => 2 H+ [cytosol] + Succinate [cytosol]
   Genes: SF3560

61. Citrate transport via succinate antiport (periplasm) (CITt7pp)
   Citrate [periplasm] + Succinate [cytosol] => Citrate [cytosol] + Succinate [periplasm]
   Genes: citT

62. citrate transport out via proton antiport (periplasm) (CITt3pp)
   H+ [periplasm] + Citrate [cytosol] => Citrate [periplasm] + H+ [cytosol]

63. Succintate transport via proton symport (3 H) (periplasm) (SUCCt2_3pp)
   3 H+ [periplasm] + Succinate [periplasm] => 3 H+ [cytosol] + Succinate [cytosol]
   Genes: SF4100 or SF4292

64. succinate transport out via proton antiport (periplasm) (SUCCt3pp)
   Succinate [cytosol] + H+ [periplasm] => Succinate [periplasm] + H+ [cytosol]

65. succinate:fumarate antiporter (periplasm) (SUCFUMtpp)
   Succinate [cytosol] + Fumarate [periplasm] <=> Succinate [periplasm] + Fumarate [cytosol]
   Genes: SF4100 or SF0659 or SF4292 Closed in the default model.

66. succinate:malate antiporter (periplasm) (SUCMALtpp)
   Succinate [cytosol] + L-Malate [periplasm] <=> L-Malate [cytosol] + Succinate [periplasm]
   Genes: SF4292 or SF4100 or SF0659 Closed in the default model.

67. L-malate transport out via proton antiport (periplasm) (MALt3pp)
   L-Malate [cytosol] + H+ [periplasm] => H+ [cytosol] + L-Malate [periplasm]

68. Malate transport via proton symport (2 H) (periplasm) (MALt2_2pp)
   2 H+ [periplasm] + L-Malate [periplasm] => L-Malate [cytosol] + 2 H+ [cytosol]
   Genes: SF3560

69. Malate transport via proton symport (3 H) (periplasm) (MALt2_3pp)
   3 H+ [periplasm] + L-Malate [periplasm] => L-Malate [cytosol] + 3 H+ [cytosol]
   Genes: SF4100 or SF4292

70. succinate:D-tartrate antiporter (periplasm) (SUCTARTtpp)
   Succinate [cytosol] + D-tartrate [periplasm] <=> D-tartrate [cytosol] + Succinate [periplasm]
   Genes: SF4100 Closed in the default model.

71. Tartrate/succinate antiporter (periplasm) (TARTRt7pp)
   Succinate [cytosol] + L-tartrate [periplasm] <=> L-tartrate [cytosol] + Succinate [periplasm]
   Genes: SF3104

72. Aspartate transport via proton symport (2 H) (periplasm) (ASPt2_2pp)
   2 H+ [periplasm] + L-Aspartate [periplasm] => 2 H+ [cytosol] + L-Aspartate [cytosol]
   Genes: SF3560

73. L-asparate transport via proton symport (3 H) (periplasm) (ASPt2_3pp)
   3 H+ [periplasm] + L-Aspartate [periplasm] => 3 H+ [cytosol] + L-Aspartate [cytosol]
   Genes: SF4292 or SF4100

74. L-aspartate transport in via proton symport (periplasm) (ASPt2pp)
   H+ [periplasm] + L-Aspartate [periplasm] => H+ [cytosol] + L-Aspartate [cytosol]
   Genes: SF4137

75. beta-alanine transport in via proton symport (periplasm) (BALAt2pp)
   beta-Alanine [periplasm] + H+ [periplasm] => H+ [cytosol] + beta-Alanine [cytosol]
   Genes: SF4278

76. Biotin transport via proton symport (periplasm) (BTNt2ipp)
   H+ [periplasm] + Biotin [periplasm] => H+ [cytosol] + Biotin [cytosol]

77. butanesulfonate transport via ABC system (periplasm) (BUTSO3abcpp)
   H2O [cytosol] + ATP [cytosol] + butanesulfonate [periplasm] => H+ [cytosol] + Phosphate [cytosol] + butanesulfonate [cytosol] + ADP [cytosol]
   Genes: (SF0935 and SF0930 and ssuC) or (SF0253 and SF0252 and SF0251)

78. Cobinamide transport via ABC system (uptake, periplasm) (CBIuabcpp), EC 3.6.3.33
   H2O [cytosol] + ATP [cytosol] + Cobinamide [periplasm] => H+ [cytosol] + Cobinamide [cytosol] + Phosphate [cytosol] + ADP [cytosol]
   Genes: SF1520 and SF1522 and SF0150

79. Cob(1)alamin transport via ABC system (periplasm) (CBL1abcpp), EC 3.6.3.33
   Cob(I)alamin [periplasm] + H2O [cytosol] + ATP [cytosol] => H+ [cytosol] + Cob(I)alamin [cytosol] + ADP [cytosol] + Phosphate [cytosol]
   Genes: SF1520 and SF1522 and SF0150

80. L-Cysteinylglycine (Cys-Gly) transport via ABC system (periplasm) (CGLYabcpp)
   H2O [cytosol] + ATP [cytosol] + Cys-Gly [periplasm] => H+ [cytosol] + Phosphate [cytosol] + ADP [cytosol] + Cys-Gly [cytosol]
   Genes: SF3579 and SF3578 and SF3577 and SF3576 and SF3575

81. choline transport via ABC system (periplasm) (CHLabcpp)
   H2O [cytosol] + Choline [periplasm] + ATP [cytosol] => H+ [cytosol] + Phosphate [cytosol] + ADP [cytosol] + Choline [cytosol]
   Genes: SF2213 and SF2214 and SF2215 and SF2216

82. chitobiose transport via PEP:Pyr PTS (periplasm) (CHTBSptspp)
   Phosphoenolpyruvate [cytosol] + N,N'-diacetylchitobiose [periplasm] => Pyruvate [cytosol] + diacetylchitobiose-6-phosphate [cytosol]
   Genes: SF2471

83. CO2 transporter via diffusion (periplasm) (CO2tpp)
   CO2 [periplasm] <=> CO2 [cytosol]
   Genes: none (spontaneous)

84. coprogen transport via ABC system (periplasm) (CPGNabcpp)
   coprogen [periplasm] + H2O [cytosol] + ATP [cytosol] => H+ [cytosol] + ADP [cytosol] + coprogen [cytosol] + Phosphate [cytosol]
   Genes: SF0145 and SF0143 and SF0144

85. L-carnitine transport via ABC system (periplasm) (CRNabcpp)
   L-Carnitine [periplasm] + H2O [cytosol] + ATP [cytosol] => Phosphate [cytosol] + ADP [cytosol] + L-Carnitine [cytosol] + H+ [cytosol]
   Genes: SF2705 and SF2706 and SF2707

86. L-carnitine outward transport (H+ antiport) (CRNt2rpp)
   H+ [periplasm] + L-Carnitine [periplasm] <=> H+ [cytosol] + L-Carnitine [cytosol]
   Genes: SF4112

87. Carnitine/butyrobetaine antiporter (periplasm) (CRNt7pp)
   L-Carnitine [periplasm] + gamma-butyrobetaine [cytosol] => gamma-butyrobetaine [periplasm] + L-Carnitine [cytosol]
   Genes: SF0037

88. crotonobetaine transport via ABC system (periplasm) (CTBTabcpp)
   H2O [cytosol] + ATP [cytosol] + crotonobetaine [periplasm] => H+ [cytosol] + crotonobetaine [cytosol] + Phosphate [cytosol] + ADP [cytosol]
   Genes: SF2705 and SF2706 and SF2707

89. cronobetaine outward transport (H+ antiport) (CTBTt2rpp)
   H+ [periplasm] + crotonobetaine [periplasm] <=> H+ [cytosol] + crotonobetaine [cytosol]
   Genes: SF4112

90. D-cysteine uptake via ABC system (periplasm) (CYSDabcpp)
   D-Cysteine [periplasm] + H2O [cytosol] + ATP [cytosol] => H+ [cytosol] + Phosphate [cytosol] + ADP [cytosol] + D-Cysteine [cytosol]

91. cytidine transport in via proton symport (periplasm) (CYTDt2pp)
   H+ [periplasm] + Cytidine [periplasm] => H+ [cytosol] + Cytidine [cytosol]
   Genes: SF2458 or SF2961

92. D-lactate transport via proton symport (periplasm) (D-LACt2pp)
   H+ [periplasm] + D-Lactate [periplasm] <=> D-Lactate [cytosol] + H+ [cytosol]
   Genes: SF3642 or SF3014

93. deoxyadenosine transport in via proton symport (periplasm) (DADNt2pp)
   H+ [periplasm] + Deoxyadenosine [periplasm] => H+ [cytosol] + Deoxyadenosine [cytosol]
   Genes: SF2961 or SF2458

94. D-alanine transport in via proton symport (periplasm) (DALAt2pp)
   H+ [periplasm] + D-Alanine [periplasm] => H+ [cytosol] + D-Alanine [cytosol]
   Genes: SF4278

95. M-diaminopimelic acid ABC transport (periplasm) (DAPabcpp)
   meso-2,6-Diaminoheptanedioate [periplasm] + H2O [cytosol] + ATP [cytosol] => H+ [cytosol] + Phosphate [cytosol] + ADP [cytosol] + meso-2,6-Diaminoheptanedioate [cytosol]

96. deoxycytidine transport in via proton symport (periplasm) (DCYTt2pp)
   Deoxycytidine [periplasm] + H+ [periplasm] => Deoxycytidine [cytosol] + H+ [cytosol]
   Genes: SF2458 or SF2961

97. 2-dehydro-3-deoxy-D-gluconate transport via proton symport, reversible (periplasm) (DDGLCNt2rpp)
   2-Dehydro-3-deoxy-D-gluconate [periplasm] + H+ [periplasm] <=> H+ [cytosol] + 2-Dehydro-3-deoxy-D-gluconate [cytosol]
   Genes: SF3986

98. deoxyguanosine transport in via proton symport (periplasm) (DGSNt2pp)
   Deoxyguanosine [periplasm] + H+ [periplasm] => Deoxyguanosine [cytosol] + H+ [cytosol]
   Genes: SF2961

99. Dihydroxyacetone transport via facilitated diffusion (periplasm) (DHAtpp)
   Dihydroxyacetone [periplasm] <=> Dihydroxyacetone [cytosol]

100. deoxyinosine transport in via proton symport (periplasm) (DINSt2pp)
   Deoxyinosine [periplasm] + H+ [periplasm] => H+ [cytosol] + Deoxyinosine [cytosol]
   Genes: SF2961

101. Dimethyl sulfoxide transport via diffusion (periplasm) (DMSOtpp)
   Dimethyl sulfoxide [periplasm] <=> Dimethyl sulfoxide [cytosol]
   Genes: none (spontaneous)

102. D-serine transport in via proton symport (periplasm) (DSERt2pp)
   D-Serine [periplasm] + H+ [periplasm] => D-Serine [cytosol] + H+ [cytosol]
   Genes: SF4278

103. deoxyuridine transport in via proton symport (periplasm) (DURIt2pp)
   H+ [periplasm] + Deoxyuridine [periplasm] => H+ [cytosol] + Deoxyuridine [cytosol]
   Genes: SF2961 or SF2458

104. ethanolamine transport in via proton symport (ETHAt2pp)
   H+ [periplasm] + Ethanolamine [periplasm] => H+ [cytosol] + Ethanolamine [cytosol]

105. ethanesulfonate transport via ABC system (periplasm) (ETHSO3abcpp)
   H2O [cytosol] + ATP [cytosol] + ethanesulfonate [periplasm] => H+ [cytosol] + Phosphate [cytosol] + ADP [cytosol] + ethanesulfonate [cytosol]
   Genes: SF0935 and SF0930 and ssuC

106. ethanol reversible transport via diffusion (periplasm) (ETOHtrpp)
   Ethanol [periplasm] <=> Ethanol [cytosol]
   Genes: none (spontaneous)

107. Fructose-6-phosphate transport via phosphate antiport (periplasm) (F6Pt6_2pp)
   2 Phosphate [cytosol] + D-Fructose 6-phosphate [periplasm] => D-Fructose 6-phosphate [cytosol] + 2 Phosphate [periplasm]
   Genes: SF3795

108. formaldehyde transport via diffusion (periplasm) (FALDtpp)
   Formaldehyde [periplasm] <=> Formaldehyde [cytosol]
   Genes: none (spontaneous)

109. enterochelin transport (secretion) (FEENTERtpp)
   H+ [periplasm] + Enterochelin [cytosol] => H+ [cytosol] + Enterochelin [periplasm]
   Genes: SF0505

110. Fructoselysine transport via proton symport (periplasm) (FRULYSt2pp)
   H+ [periplasm] + fructoselysine [periplasm] => H+ [cytosol] + fructoselysine [cytosol]
   Genes: frlA

111. D-fructuronate transport via proton symport, reversible (periplasm) (FRUURt2rpp)
   D-Fructuronate [periplasm] + H+ [periplasm] <=> D-Fructuronate [cytosol] + H+ [cytosol]
   Genes: SF4199

112. Fructose transport via PEP:Pyr PTS (f6p generating) (periplasm) (FRUpts2pp)
   D-Fructose [periplasm] + Phosphoenolpyruvate [cytosol] => D-Fructose 6-phosphate [cytosol] + Pyruvate [cytosol]
   Genes: SF1411 and SF1410 and SF1409 and SF2470 and SF2471

113. D-fructose transport via PEP:Pyr PTS (periplasm) (FRUptspp)
   D-Fructose [periplasm] + Phosphoenolpyruvate [cytosol] => D-Fructose 1-phosphate [cytosol] + Pyruvate [cytosol]
   Genes: SF2252 and SF2254 and SF2470 and SF2471

114. L-fucose transport via proton symport (periplasm) (FUCtpp)
   H+ [periplasm] + L-Fucose [periplasm] <=> H+ [cytosol] + L-Fucose [cytosol]
   Genes: SF2815

115. Fumarate transport via proton symport (2 H) (periplasm) (FUMt2_2pp)
   2 H+ [periplasm] + Fumarate [periplasm] => 2 H+ [cytosol] + Fumarate [cytosol]
   Genes: SF3560

116. Fumarate transport via proton symport (3 H) (periplasm) (FUMt2_3pp)
   3 H+ [periplasm] + Fumarate [periplasm] => 3 H+ [cytosol] + Fumarate [cytosol]
   Genes: SF4292 or SF4100 or SF0659

117. Glucose-6-phosphate transport via phosphate antiport (periplasm) (G6Pt6_2pp)
   2 Phosphate [cytosol] + D-Glucose 6-phosphate [periplasm] => 2 Phosphate [periplasm] + D-Glucose 6-phosphate [cytosol]
   Genes: SF3795

118. L-galactonate transport via proton symport (periplasm) (GALCTNLt2pp)
   H+ [periplasm] + L-Galactonate [periplasm] => L-Galactonate [cytosol] + H+ [cytosol]
   Genes: SF4387

119. D-galactonate transport via proton symport (periplasm) (GALCTNt2pp)
   H+ [periplasm] + D-Galactonate [periplasm] => H+ [cytosol] + D-Galactonate [cytosol]
   Genes: SF3772

120. D-galactarte transport via proton symport, reversible (periplasm) (GALCTt2rpp)
   D-Galactarate [periplasm] + H+ [periplasm] <=> H+ [cytosol] + D-Galactarate [cytosol]
   Genes: SF2802 or SF3164

121. Galactitol transport via PEP:Pyr PTS (periplasm) (GALTptspp)
   Phosphoenolpyruvate [cytosol] + Galactitol [periplasm] => Galactitol 1-phosphate [cytosol] + Pyruvate [cytosol]
   Genes: SF2156 and SF2155 and SF2154 and SF2470 and SF2471

122. D-galacturonate transport via proton symport, reversible (periplasm) (GALURt2rpp)
   H+ [periplasm] + D-Galacturonate [periplasm] <=> H+ [cytosol] + D-Galacturonate [cytosol]
   Genes: SF3133

123. D-galactose transport via ABC system (periplasm) (GALabcpp), EC 3.6.3.17
   H2O [cytosol] + D-Galactose [periplasm] + ATP [cytosol] => H+ [cytosol] + Phosphate [cytosol] + ADP [cytosol] + D-Galactose [cytosol]
   Genes: (SF2234 and SF2235 and SF2233) or (SF4260 and SF4263 and SF4262 and SF4261)

124. D-galactose transport in via proton symport (periplasm) (GALt2pp)
   H+ [periplasm] + D-Galactose [periplasm] => H+ [cytosol] + D-Galactose [cytosol]
   Genes: SF2934

125. D-Glucosamine 6-phosphate transport via phosphate antiport (periplasm) (GAM6Pt6_2pp)
   D-Glucosamine 6-phosphate [periplasm] + 2 Phosphate [cytosol] => 2 Phosphate [periplasm] + D-Glucosamine 6-phosphate [cytosol]
   Genes: SF3795

126. D-glucosamine transport via PEP:Pyr PTS (periplasm) (GAMptspp)
   D-Glucosamine [periplasm] + Phosphoenolpyruvate [cytosol] => Pyruvate [cytosol] + D-Glucosamine 6-phosphate [cytosol]
   Genes: SF1411 and SF1410 and SF1409 and SF2470 and SF2471

127. D-gluconate transport via proton symport, reversible (periplasm) (GLCNt2rpp)
   H+ [periplasm] + D-Gluconate [periplasm] <=> H+ [cytosol] + D-Gluconate [cytosol]
   Genes: SF4199 or SF3458 or SF3438

128. D-glucarate transport via proton symport, reversible (periplasm) (GLCRt2rpp)
   H+ [periplasm] + D-Glucarate [periplasm] <=> H+ [cytosol] + D-Glucarate [cytosol]
   Genes: SF3164 or SF2802

129. D-glucuronate transport via proton symport, reversible (periplasm) (GLCURt2rpp)
   D-Glucuronate [periplasm] + H+ [periplasm] <=> H+ [cytosol] + D-Glucuronate [cytosol]
   Genes: SF3986 or SF3133

130. D-glucose transport via ABC system (periplasm) (GLCabcpp), EC 3.6.3.17
   D-Glucose [periplasm] + H2O [cytosol] + ATP [cytosol] => H+ [cytosol] + D-Glucose [cytosol] + ADP [cytosol] + Phosphate [cytosol]
   Genes: SF2234 and SF2235 and SF2233

131. D-glucose transport via PEP:Pyr PTS (periplasm) (GLCptspp)
   D-Glucose [periplasm] + Phosphoenolpyruvate [cytosol] => Pyruvate [cytosol] + D-Glucose 6-phosphate [cytosol]
   Genes: (SF2472 and SF1645 and SF2470 and SF2471) or (SF2472 and SF1105 and SF2470 and SF2471) or (SF1411 and SF1410 and SF1409 and SF2470 and SF2471)

132. D-glucose transport in via proton symport (periplasm) (GLCt2pp)
   H+ [periplasm] + D-Glucose [periplasm] => H+ [cytosol] + D-Glucose [cytosol]
   Genes: SF2934

133. L-glutamine transport via ABC system (periplasm) (GLNabcpp), EC 3.6.3.21
   H2O [cytosol] + L-Glutamine [periplasm] + ATP [cytosol] => H+ [cytosol] + Phosphate [cytosol] + ADP [cytosol] + L-Glutamine [cytosol]
   Genes: SF0762 and SF0761 and SF0760

134. L-glutamate transport via ABC system (periplasm) (GLUabcpp), EC 3.6.3.21
   H2O [cytosol] + ATP [cytosol] + L-Glutamate [periplasm] => H+ [cytosol] + Phosphate [cytosol] + ADP [cytosol] + L-Glutamate [cytosol]
   Genes: SF0626 and SF0627 and SF0628 and SF0629

135. 4-aminobutyrate/glutamate antiport (periplasm) (GLUABUTt7pp)
   4-Aminobutanoate [cytosol] + L-Glutamate [periplasm] <=> 4-Aminobutanoate [periplasm] + L-Glutamate [cytosol]
   Genes: SF1735

136. 4-aminobutyrate transport in via proton symport (periplasm) (ABUTt2pp)
   4-Aminobutanoate [periplasm] + H+ [periplasm] => H+ [cytosol] + 4-Aminobutanoate [cytosol]
   Genes: SF2690

137. L-glutamate transport via proton symport, reversible (periplasm) (GLUt2rpp)
   H+ [periplasm] + L-Glutamate [periplasm] <=> H+ [cytosol] + L-Glutamate [cytosol]
   Genes: SF4137

138. Na+/glutamate symport (periplasm) (GLUt4pp)
   Sodium [periplasm] + L-Glutamate [periplasm] => L-Glutamate [cytosol] + Sodium [cytosol]
   Genes: SF3693

139. Glyceraldehyde facilitated diffusion (periplasm) (GLYALDtpp)
   D-Glyceraldehyde [periplasm] <=> D-Glyceraldehyde [cytosol]
   Genes: SF4005

140. Glycine betaine transport via ABC system (periplasm) (GLYBabcpp)
   Glycine betaine [periplasm] + H2O [cytosol] + ATP [cytosol] => H+ [cytosol] + Phosphate [cytosol] + ADP [cytosol] + Glycine betaine [cytosol]
   Genes: SF2213 and SF2214 and SF2215 and SF2216

141. Glycine betaine transport via proton symport (periplasm) (GLYBt2pp)
   Glycine betaine [periplasm] + H+ [periplasm] => H+ [cytosol] + Glycine betaine [cytosol]
   Genes: SF4112

142. Glycerol-3-phosphate : phosphate antiporter (periplasm) (GLYC3Pt6pp)
   Phosphate [cytosol] + Glycerol 3-phosphate [periplasm] => Glycerol 3-phosphate [cytosol] + Phosphate [periplasm]
   Genes: SF2322

143. D-glycerate transport via proton symport, reversible (periplasm) (GLYCAt2rpp)
   H+ [periplasm] + (R)-Glycerate [periplasm] <=> H+ [cytosol] + (R)-Glycerate [cytosol]
   Genes: SF2802 or SF3164

144. glycolate transport via proton symport, reversible (periplasm) (GLYCLTt2rpp)
   H+ [periplasm] + Glycolate [periplasm] <=> H+ [cytosol] + Glycolate [cytosol]
   Genes: SF3642 or SF3014

145. glycolate transport via sodium symport (periplasm) (GLYCLTt4pp)
   Sodium [periplasm] + Glycolate [periplasm] => Glycolate [cytosol] + Sodium [cytosol]
   Genes: SF4127

146. glycerol transport via channel (periplasm) (GLYCtpp)
   Glycerol [cytosol] <=> Glycerol [periplasm]
   Genes: SF4005 (can also be spontaneous)

147. glycine transport in via proton symport (periplasm) (GLYt2pp)
   Glycine [periplasm] + H+ [periplasm] => Glycine [cytosol] + H+ [cytosol]
   Genes: SF4278

148. glycine reversible transport via proton symport (periplasm) (GLYt2rpp)
   Glycine [periplasm] + H+ [periplasm] <=> Glycine [cytosol] + H+ [cytosol]

149. guanosine transport in via proton symport (periplasm) (GSNt2pp)
   H+ [periplasm] + Guanosine [periplasm] => H+ [cytosol] + Guanosine [cytosol]
   Genes: SF2961

150. guanine transport in via proton symport (periplasm) (GUAt2pp)
   Guanine [periplasm] + H+ [periplasm] => H+ [cytosol] + Guanine [cytosol]
   Genes: SF3694

151. Guanine transport via diffusion (periplasm) (GUAtpp)
   Guanine [periplasm] <=> Guanine [cytosol]

152. H2O transport via diffusion (periplasm) (H2Otpp)
   H2O [periplasm] <=> H2O [cytosol]
   Genes: SF0832 (can also be spontaneous)

153. h2s transport (periplasm) (H2St1pp)
   Hydrogen sulfide [cytosol] => Hydrogen sulfide [periplasm]
   Genes: none (spontaneous)

154. hydrogen transport diffusion (periplasm) (H2tpp)
   H2 [periplasm] <=> H2 [cytosol]
   Genes: none (spontaneous)

155. L-histidine transport via ABC system (periplasm) (HISabcpp), EC 3.6.3.21
   H2O [cytosol] + ATP [cytosol] + L-Histidine [periplasm] => H+ [cytosol] + Phosphate [cytosol] + ADP [cytosol] + L-Histidine [cytosol]
   Genes: SF2385 and SF2383 and SF2382 and SF2384

156. L-histidine reversible transport via proton symport (periplasm) (HISt2rpp)
   H+ [periplasm] + L-Histidine [periplasm] <=> H+ [cytosol] + L-Histidine [cytosol]
   Genes: SF0109

157. L-homoserineserine efflux via proton symport (HOMt2pp)
   H+ [periplasm] + L-Homoserine [cytosol] => L-Homoserine [periplasm] + H+ [cytosol]
   Genes: SF0764 or SF3902

158. Hypoxanthine transport (periplasm) (HYXNtpp)
   Hypoxanthine [periplasm] <=> Hypoxanthine [cytosol]

159. L-isoleucine transport via ABC system (periplasm) (ILEabcpp)
   L-Isoleucine [periplasm] + H2O [cytosol] + ATP [cytosol] => H+ [cytosol] + Phosphate [cytosol] + L-Isoleucine [cytosol] + ADP [cytosol]
   Genes: SF3472 and SF3473 and SF3475 and SF3478 and SF3474